One subsystem of Oleispira_sp_MAG_04_testmultiplegenomes (TheMEMOLab/SalmonMicrobialGenomeAtlas_SMGA), a genome-scale metabolic model of an organism or community that the file does not name: 8 reactions and 4 genes.

1. 4-amino-2-methyl-5-phosphomethylpyrimidine synthetase
   5-amino-1-(5-phospho-D-ribosyl)imidazole + Water + Nicotinamide adenine dinucleotide -> 4-Amino-2-methyl-5-phosphomethylpyrimidine + 2 Formate + 3 proton + Nicotinamide adenine dinucleotide - reduced  (cytosol)
   Genes: Oleispira_sp._MAG_04__testmultiplegenomes.RAST.CDS.1449

2. phosphomethylpyrimidine kinase, EC 2.7.4.7
   4-Amino-2-methyl-5-phosphomethylpyrimidine + ATP -> 2-Methyl-4-amino-5-hydroxymethylpyrimidine diphosphate + ADP  (cytosol)
   Genes: Oleispira_sp._MAG_04__testmultiplegenomes.RAST.CDS.1453

3. 4-amino-2-methyl-5-phosphomethylpyrimidine synthetase
   5-amino-1-(5-phospho-D-ribosyl)imidazole + S-Adenosyl-L-methionine -> 4-Amino-2-methyl-5-phosphomethylpyrimidine + carbon monoxide + 5-Deoxyadenosine + Formate + 2 proton + L-methionine  (cytosol)
   Genes: Oleispira_sp._MAG_04__testmultiplegenomes.RAST.CDS.1449

4. Glycine oxidase
   Glycine + O2 -> Hydrogen peroxide + Iminoglycine  (cytosol)
   Genes: Oleispira_sp._MAG_04__testmultiplegenomes.RAST.CDS.1450

5. Glycine oxidase, EC 1.4.3.19, 1.4.3.3
   Glycine + Water + O2 -> glyoxylate + Hydrogen peroxide + Ammonium  (cytosol)
   Genes: Oleispira_sp._MAG_04__testmultiplegenomes.RAST.CDS.1450

6. hydroxymethylpyrimidine kinase (ATP), EC 2.7.1.49
   4-Amino-5-hydroxymethyl-2-methylpyrimidine + ATP -> 4-Amino-2-methyl-5-phosphomethylpyrimidine + ADP + proton  (cytosol)
   Genes: Oleispira_sp._MAG_04__testmultiplegenomes.RAST.CDS.1453

7. Thiamin Pyrophosphokinase (Ec 2.7.6.2)
   ATP + Thiamin -> AMP + proton + Thiamine diphosphate  (cytosol)

8. thiamine-phosphate kinase, EC 2.7.4.16
   ATP + Thiamin monophosphate -> ADP + Thiamine diphosphate  (cytosol)
   Genes: Oleispira_sp._MAG_04__testmultiplegenomes.RAST.CDS.2406

Genes: Oleispira_sp._MAG_04__testmultiplegenomes.RAST.CDS.1449, Oleispira_sp._MAG_04__testmultiplegenomes.RAST.CDS.1450, Oleispira_sp._MAG_04__testmultiplegenomes.RAST.CDS.1453, Oleispira_sp._MAG_04__testmultiplegenomes.RAST.CDS.2406

Subsystem: Thiamine metabolism